Lactobacillus sp. wkB10 (Tjmoutinho/Lactobacillus): Anthocyanin biosynthesis
Organism: Lactobacillus sp. wkB10
6 reactions and 1 gene.
The model file names no subsystems; reactions are grouped by the subsystem or pathway that their identifiers have in BiGG, VMH, KEGG or MetaCyc, so a group may be only a fragment of its pathway.

reaction | equation | compartment | EC | gene rule | PMID
rxn07670_c: hydroxycinnamoyl-CoA:anthocyanidin 3,5-diglucoside 5-O-glucoside-6'''-O-hydroxycinnamoyltransferase | 4-Coumaroyl-CoA + Pelargonin ⇌ CoA + Pelargonidin 3-O-beta-D-glucoside 5-O-(6-coumaroyl-beta-D-glucoside) | cytosol | 2.3.1.153 | 1545701_._3_._peg_._338 | -
rxn07721_c: hydroxycinnamoyl-CoA:anthocyanidin 3,5-diglucoside 5-O-glucoside-6'''-O-hydroxycinnamoyltransferase | Caffeoyl-CoA + Cyanin ⇌ CoA + Cyanidin 3-glucoside 5-caffeoylglucoside | cytosol | 2.3.1.153 | 1545701_._3_._peg_._338 | -
rxn07734_c: hydroxycinnamoyl-CoA:anthocyanidin 3,5-diglucoside 5-O-glucoside-6'''-O-hydroxycinnamoyltransferase | Caffeoyl-CoA + Delphin ⇌ CoA + Delphinidin 3-glucoside 5-caffoyl-glucoside | cytosol | 2.3.1.153 | 1545701_._3_._peg_._338 | -
rxn07673_c: hydroxycinnamoyl-CoA:anthocyanidin 3,5-diglucoside 5-O-glucoside-6'''-O-hydroxycinnamoyltransferase | 4-Coumaroyl-CoA + Delphin ⇌ CoA + Delphinidin 3-O-beta-D-glucoside 5-O-(6-coumaroyl-beta-D-glucoside) | cytosol | 2.3.1.153 | 1545701_._3_._peg_._338 | -
rxn07720_c: hydroxycinnamoyl-CoA:anthocyanidin 3,5-diglucoside 5-O-glucoside-6'''-O-hydroxycinnamoyltransferase | Caffeoyl-CoA + Pelargonin ⇌ CoA + Pelargonidin 3-glucoside 5-caffeoylglucoside | cytosol | 2.3.1.153 | 1545701_._3_._peg_._338 | -
rxn07672_c: hydroxycinnamoyl-CoA:anthocyanidin 3,5-diglucoside 5-O-glucoside-6'''-O-hydroxycinnamoyltransferase | 4-Coumaroyl-CoA + Cyanin ⇌ CoA + Cyanidin 3-O-beta-D-glucoside 5-O-(6-coumaroyl-beta-D-glucoside) | cytosol | 2.3.1.153 | 1545701_._3_._peg_._338 | -